Carbapenem biosynthesis - Colwellia sp. PAMC 20917
KEGG pathway coz00332
Organism: Colwellia sp. PAMC 20917 (Prokaryotes > Bacteria > other Gammaproteobacteria > Colwellia)
The steps and any description are KEGG's general ones. This genome's genes are matched to them by orthology.
Class: Metabolism > Biosynthesis of other secondary metabolites

Carbapenems are broad-spectrum beta-lactam antibiotics, which are often considered as the antibiotics of last resort. A naturally occurring carbapenem, thienamycin, was first discovered in Streptomyces cattleya. This diagram shows how a simple carbapenem, carbapenem-3-carboxylate, is synthesized from malonyl-CoA and pyrroline-5-carboxylate. For structurally complex carbapenems, such as thienamycin, olivanic acid, epi-thienamycin and carbapenems of the OA-6129 group, uncertainty remains about the mechanism and timing for the inversion of the C-5 carbapenam bridgehead, the desaturation of the C-2/C-3 bond and the attachment of the C-2 and C-6 side chains.

## Reactions
  L-Glutamate => L-Glutamyl 5-phosphate. ATP + L-Glutamate <=> ADP + L-Glutamyl 5-phosphate (R00239, EC 2.7.2.11). Catalysed by glutamate 5-kinase: A3Q34_10825, A3Q34_13335.
  L-Glutamyl 5-phosphate => L-Glutamate 5-semialdehyde. L-Glutamate 5-semialdehyde + Orthophosphate + NADP+ <=> L-Glutamyl 5-phosphate + NADPH + H+ (R03313, EC 1.2.1.41). Catalysed by glutamate-5-semialdehyde dehydrogenase: proA (A3Q34_13325).
